Carbon fixation in photosynthetic organisms in Paucilactobacillus hokkaidonensis JCM 18461
Subsystem of Lactobacillus hokkaidonensis LOOC260 (Tjmoutinho/Lactobacillus), a genome-scale metabolic model of Paucilactobacillus hokkaidonensis JCM 18461. It holds 3 reactions and 4 genes.
The model file names no subsystems; reactions are grouped by the subsystem or pathway that their identifiers have in BiGG, VMH, KEGG or MetaCyc, so a group may be only a fragment of its pathway.

1. Sedoheptulose 1,7-bisphosphate 1-phosphohydrolase, EC 3.1.3.11, 3.1.3.37
   H2O + Sedoheptulose 1,7-bisphosphate -> Phosphate + Sedoheptulose7-phosphate  (cytosol)
   Genes: 1193095_._6_._peg_._2076

2. D-fructose-6-phosphate D-erythrose-4-phosphate-lyase (adding phosphate; acetyl-phosphate-forming), EC 4.1.2.22
   Phosphate + D-fructose-6-phosphate -> H2O + Acetylphosphate + D-Erythrose4-phosphate  (cytosol)
   Genes: 1193095_._6_._peg_._1922 or 1193095_._6_._peg_._999

3. D-Fructose 6-phosphate:D-glyceraldehyde-3-phosphate glycolaldehyde transferase, EC 2.2.1.1
   D-fructose-6-phosphate + Glyceraldehyde3-phosphate <-> D-Xylulose5-phosphate + D-Erythrose4-phosphate  (cytosol)
   Genes: 1193095_._6_._peg_._721